AGORA2 Salmonella enterica subsp enterica serovar Enteritidis str 53 407: Transport, periplasmatic (part 1 of 2)
Organism: Salmonella enterica subsp enterica serovar Enteritidis str 53 407
419 reactions.

1. (S)-propane-1,2-diol diffusion extracellular to periplasm
   (S)-propane-1,2-diol [extracellular space] <=> (S)-propane-1,2-diol [periplasm]

2. S-Propane-1,2-diol facilitated transport, periplasmatic
   (S)-propane-1,2-diol [periplasm] <=> (S)-propane-1,2-diol [cytosol]

3. 1,5-Diaminopentane diffusion extracellular to periplasm
   1,5-Diaminopentane [extracellular space] <=> 1,5-Diaminopentane [periplasm]

4. Lysine/Cadaverine antiporter, periplasmatic
   1,5-Diaminopentane [cytosol] + proton [periplasm] + L-lysine [periplasm] <=> 1,5-Diaminopentane [periplasm] + proton [cytosol] + L-lysine [cytosol]

5. L-lysine reversible transport via proton symport, periplasmatic
   proton [periplasm] + L-lysine [periplasm] <=> proton [cytosol] + L-lysine [cytosol]

6. L-lysine transport out via proton antiport (cytoplasm to extracellular), periplasmatic
   proton [periplasm] + L-lysine [cytosol] => proton [cytosol] + L-lysine [periplasm]

7. L-lysine diffusion extracellular to periplasm
   L-lysine [extracellular space] <=> L-lysine [periplasm]

8. 1,5-Diaminopentane (cadaverine) export, periplasmatic
   1,5-Diaminopentane [cytosol] => 1,5-Diaminopentane [periplasm]

9. 2-Dehydro-3-deoxy-D-gluconate diffusion extracellular to periplasm
   2-Dehydro-3-deoxy-D-gluconate [extracellular space] <=> 2-Dehydro-3-deoxy-D-gluconate [periplasm]

10. 2-dehydro-3-deoxy-D-gluconate transport via proton symport, reversible, periplasmatic
   2-Dehydro-3-deoxy-D-gluconate [periplasm] + proton [periplasm] <=> 2-Dehydro-3-deoxy-D-gluconate [cytosol] + proton [cytosol]

11. 2-Demethylmenaquinone 8 diffusion extracellular to periplasm
   2-Demethylmenaquinone 8 [extracellular space] <=> 2-Demethylmenaquinone 8 [periplasm]

12. 2-Demethylmenaquinone 8 uptake via ABC transporter, periplasmatic
   2-Demethylmenaquinone 8 [periplasm] + ATP [cytosol] + Water [cytosol] => 2-Demethylmenaquinone 8 [cytosol] + ADP [cytosol] + proton [cytosol] + hydrogenphosphate [cytosol]

13. (3,4-dihydroxyphenyl)acetate diffusion extracellular to periplasm
   (3,4-dihydroxyphenyl)acetate [extracellular space] <=> (3,4-dihydroxyphenyl)acetate [periplasm]

14. (3,4-dihydroxyphenyl)acetate transport in via proton symport reversible, periplasmatic
   (3,4-dihydroxyphenyl)acetate [periplasm] + proton [periplasm] <=> (3,4-dihydroxyphenyl)acetate [cytosol] + proton [cytosol]

15. L-dopa diffusion extracellular to periplasm
   L-dopa [extracellular space] <=> L-dopa [periplasm]

16. L-Dopa/Dopamine antiport, periplasmatic
   L-dopa [periplasm] + Dopamine [cytosol] <=> L-dopa [cytosol] + Dopamine [periplasm]

17. Dopamine diffusion extracellular to periplasm
   Dopamine [extracellular space] <=> Dopamine [periplasm]

18. 3-Hydroxyphenylacetate diffusion extracellular to periplasm
   3-Hydroxyphenylacetate [extracellular space] <=> 3-Hydroxyphenylacetate [periplasm]

19. 3-Hydroxyphenylacetate transport in via proton symport reversible, periplasmatic
   3-Hydroxyphenylacetate [periplasm] + proton [periplasm] <=> 3-Hydroxyphenylacetate [cytosol] + proton [cytosol]

20. 4-Aminobutanoate diffusion extracellular to periplasm
   4-Aminobutanoate [extracellular space] <=> 4-Aminobutanoate [periplasm]

21. Transport of 4-Aminobutyrate  via Proton Symport, Reversible, periplasmatic
   4-Aminobutanoate [periplasm] + proton [periplasm] <=> 4-Aminobutanoate [cytosol] + proton [cytosol]

22. (4-hydroxyphenyl)acetaldehyde diffusion extracellular to periplasm
   (4-hydroxyphenyl)acetaldehyde [extracellular space] <=> (4-hydroxyphenyl)acetaldehyde [periplasm]

23. (4-hydroxyphenyl)acetaldehyde transport in via proton symport reversible, periplasmatic
   (4-hydroxyphenyl)acetaldehyde [periplasm] + proton [periplasm] <=> (4-hydroxyphenyl)acetaldehyde [cytosol] + proton [cytosol]

24. 5-aminosalicylic acid (Mesalamine) diffusion extracellular to periplasm
   5-Aminosalicylic Acid (Mesalamine) [extracellular space] <=> 5-Aminosalicylic Acid (Mesalamine) [periplasm]

25. 5-aminosalicylic acid permease, periplasmatic
   5-Aminosalicylic Acid (Mesalamine) [periplasm] <=> 5-Aminosalicylic Acid (Mesalamine) [cytosol]

26. 5-Fluorouracil diffusion extracellular to periplasm
   5-Fluorouracil [extracellular space] <=> 5-Fluorouracil [periplasm]

27. 5-Fluorouracil transport via Faciliated Diffusion, periplasmatic
   5-Fluorouracil [periplasm] <=> 5-Fluorouracil [cytosol]

28. 7-Aminoclonazepam diffusion extracellular to periplasm
   7-Aminoclonazepam [extracellular space] <=> 7-Aminoclonazepam [periplasm]

29. N-Acetyl-5-Aminosalicylic Acid permease, periplasmatic
   N-Acetyl-5-Aminosalicylic Acid [cytosol] <=> N-Acetyl-5-Aminosalicylic Acid [periplasm]

30. N-Acetyl-5-Aminosalicylic Acid diffusion extracellular to periplasm
   N-Acetyl-5-Aminosalicylic Acid [extracellular space] <=> N-Acetyl-5-Aminosalicylic Acid [periplasm]

31. acetaldehyde diffusion extracellular to periplasm
   Acetaldehyde [extracellular space] <=> Acetaldehyde [periplasm]

32. Acetaldehyde Reversible Transport, periplasmatic
   Acetaldehyde [periplasm] <=> Acetaldehyde [cytosol]

33. N-acetyl-D-glucosamine diffusion extracellular to periplasm
   N-acetyl-D-glucosamine [extracellular space] <=> N-acetyl-D-glucosamine [periplasm]

34. N-acetylglucosamine transport via proton symport irreversible, periplasmatic
   N-acetyl-D-glucosamine [periplasm] + proton [periplasm] => N-acetyl-D-glucosamine [cytosol] + proton [cytosol]

35. N-Acetyl-D-glucosamine transport via PEP:Pyr PTS, periplasmatic
   N-acetyl-D-glucosamine [periplasm] + Phosphoenolpyruvate [cytosol] => N-acetyl-D-glucosamine 6-phosphate(2-) [cytosol] + Pyruvate [cytosol]

36. Transport of Pyruvate Reversible via Proton Symport, periplasmatic
   proton [periplasm] + Pyruvate [periplasm] <=> proton [cytosol] + Pyruvate [cytosol]

37. N-Acetylisoniazid permease, periplasmatic
   N-Acetylisoniazid [cytosol] <=> N-Acetylisoniazid [periplasm]

38. N-Acetylisoniazid diffusion extracellular to periplasm
   N-Acetylisoniazid [extracellular space] <=> N-Acetylisoniazid [periplasm]

39. N-acetylneuraminate diffusion extracellular to periplasm
   N-acetylneuraminate [extracellular space] <=> N-acetylneuraminate [periplasm]

40. N-acetylneuraminic acid uptake via ABC transporter, periplasmatic
   N-acetylneuraminate [periplasm] + ATP [cytosol] + Water [cytosol] => N-acetylneuraminate [cytosol] + ADP [cytosol] + proton [cytosol] + hydrogenphosphate [cytosol]

41. acetate diffusion extracellular to periplasm
   Acetate [extracellular space] <=> Acetate [periplasm]

42. acetate transporter, periplasmatic
   Acetate [periplasm] <=> Acetate [cytosol]

43. Adenine diffusion extracellular to periplasm
   Adenine [extracellular space] <=> Adenine [periplasm]

44. Adenosylcobalamin diffusion extracellular to periplasm
   Adenosylcobalamin [extracellular space] <=> Adenosylcobalamin [periplasm]

45. Adenosylcobalamin transport via ABC system, periplasmatic
   Adenosylcobalamin [periplasm] + ATP [cytosol] + Water [cytosol] => Adenosylcobalamin [cytosol] + ADP [cytosol] + proton [cytosol] + hydrogenphosphate [cytosol]

46. Release of B12 by SIMPle Diffusion, periplasmatic
   Adenosylcobalamin [cytosol] => Adenosylcobalamin [periplasm]

47. 2-Oxoglutarate diffusion extracellular to periplasm
   2-Oxoglutarate [extracellular space] <=> 2-Oxoglutarate [periplasm]

48. 2-oxoglutarate reversible transport via symport, periplasmatic
   2-Oxoglutarate [periplasm] + proton [periplasm] <=> 2-Oxoglutarate [cytosol] + proton [cytosol]

49. L-alanyl-L-aspartate diffusion extracellular to periplasm
   L-alanyl-L-aspartate [extracellular space] <=> L-alanyl-L-aspartate [periplasm]

50. L-alanyl-L-aspartate transport via ABC system, periplasmatic
   L-alanyl-L-aspartate [periplasm] + ATP [cytosol] + Water [cytosol] => ADP [cytosol] + L-alanyl-L-aspartate [cytosol] + proton [cytosol] + hydrogenphosphate [cytosol]

51. L-alanyl-L-glutamine diffusion extracellular to periplasm
   L-alanyl-L-glutamine [extracellular space] <=> L-alanyl-L-glutamine [periplasm]

52. L-alanyl-L-glutamine transport via ABC system, periplasmatic
   L-alanyl-L-glutamine [periplasm] + ATP [cytosol] + Water [cytosol] => ADP [cytosol] + L-alanyl-L-glutamine [cytosol] + proton [cytosol] + hydrogenphosphate [cytosol]

53. L-alanyl-L-glutamate diffusion extracellular to periplasm
   L-alanyl-L-glutamate [extracellular space] <=> L-alanyl-L-glutamate [periplasm]

54. L-alanyl-L-glutamate transport via ABC system, periplasmatic
   L-alanyl-L-glutamate [periplasm] + ATP [cytosol] + Water [cytosol] => ADP [cytosol] + L-alanyl-L-glutamate [cytosol] + proton [cytosol] + hydrogenphosphate [cytosol]

55. L-alanylglycine diffusion extracellular to periplasm
   L-alanylglycine [extracellular space] <=> L-alanylglycine [periplasm]

56. L-alanylglycine transport via ABC system, periplasmatic
   L-alanylglycine [periplasm] + ATP [cytosol] + Water [cytosol] => ADP [cytosol] + L-alanylglycine [cytosol] + proton [cytosol] + hydrogenphosphate [cytosol]

57. L-alanyl-L-histidine diffusion extracellular to periplasm
   L-alanyl-L-histidine [extracellular space] <=> L-alanyl-L-histidine [periplasm]

58. L-alanyl-L-histidine transport via ABC system, periplasmatic
   L-alanyl-L-histidine [periplasm] + ATP [cytosol] + Water [cytosol] => ADP [cytosol] + L-alanyl-L-histidine [cytosol] + proton [cytosol] + hydrogenphosphate [cytosol]

59. L-alanyl-L-leucine diffusion extracellular to periplasm
   L-alanyl-L-leucine [extracellular space] <=> L-alanyl-L-leucine [periplasm]

60. L-alanyl-L-leucine transport via ABC system, periplasmatic
   L-alanyl-L-leucine [periplasm] + ATP [cytosol] + Water [cytosol] => ADP [cytosol] + L-alanyl-L-leucine [cytosol] + proton [cytosol] + hydrogenphosphate [cytosol]

61. L-alanyl-L-threonine diffusion extracellular to periplasm
   L-alanyl-L-threonine [extracellular space] <=> L-alanyl-L-threonine [periplasm]

62. L-alanyl-L-threonine transport via ABC system, periplasmatic
   L-alanyl-L-threonine [periplasm] + ATP [cytosol] + Water [cytosol] => ADP [cytosol] + L-alanyl-L-threonine [cytosol] + proton [cytosol] + hydrogenphosphate [cytosol]

63. D-alanine diffusion extracellular to periplasm
   D-alanine [extracellular space] <=> D-alanine [periplasm]

64. D-Alanine Transport via Proton Symport, periplasmatic
   D-alanine [periplasm] + proton [periplasm] <=> D-alanine [cytosol] + proton [cytosol]

65. L-alanine diffusion extracellular to periplasm
   L-alanine [extracellular space] <=> L-alanine [periplasm]

66. Transport of Alanine via Pat4, periplasmatic
   L-alanine [periplasm] <=> L-alanine [cytosol]

67. L-alanine transport in via proton symport, periplasmatic
   L-alanine [periplasm] + proton [periplasm] => L-alanine [cytosol] + proton [cytosol]

68. Allantoin diffusion extracellular to periplasm
   Allantoin [extracellular space] <=> Allantoin [periplasm]

69. Allatoin transport in via proton symport, periplasmatic
   Allantoin [periplasm] + proton [periplasm] <=> Allantoin [cytosol] + proton [cytosol]

70. 7-Amino Nitrozepam diffusion extracellular to periplasm
   7-Amino Nitrozepam [extracellular space] <=> 7-Amino Nitrozepam [periplasm]

71. Arabinotriose diffusion extracellular to periplasm
   Arabinotriose [extracellular space] <=> Arabinotriose [periplasm]

72. D-Arabinose diffusion extracellular to periplasm
   D-Arabinose [extracellular space] <=> D-Arabinose [periplasm]

73. D-Arabinose transport via proton symport, periplasmatic
   D-Arabinose [periplasm] + proton [periplasm] <=> D-Arabinose [cytosol] + proton [cytosol]

74. L-arabinose diffusion extracellular to periplasm
   L-arabinose [extracellular space] <=> L-arabinose [periplasm]

75. L-arabinose transport via ABC system, periplasmatic, EC 3.6.3.17
   L-arabinose [periplasm] + ATP [cytosol] + Water [cytosol] => ADP [cytosol] + L-arabinose [cytosol] + proton [cytosol] + hydrogenphosphate [cytosol]

76. Arbutin diffusion extracellular to periplasm
   Arbutin [extracellular space] <=> Arbutin [periplasm]

77. arbutin transport via PEP:Pyr PTS, periplasmatic
   Arbutin [periplasm] + Phosphoenolpyruvate [cytosol] => Arbutin 6-phosphate [cytosol] + Pyruvate [cytosol]

78. L-arginine diffusion extracellular to periplasm
   L-arginine [extracellular space] <=> L-arginine [periplasm]

79. Y+Lat2 Utilized Transport, periplasmatic
   L-arginine [periplasm] + Ornithine [cytosol] <=> L-arginine [cytosol] + Ornithine [periplasm]

80. ornithine transport via ABC system, periplasmatic, EC 3.6.3.21
   ATP [cytosol] + Water [cytosol] + Ornithine [periplasm] => ADP [cytosol] + proton [cytosol] + Ornithine [cytosol] + hydrogenphosphate [cytosol]

81. orntithine reversible transport in via proton symport, periplasmatic
   proton [periplasm] + Ornithine [periplasm] <=> proton [cytosol] + Ornithine [cytosol]

82. putrescine/ornithine antiporter, periplasmatic
   Ornithine [cytosol] + Putrescine [periplasm] <=> Ornithine [periplasm] + Putrescine [cytosol]

83. Ornithine diffusion extracellular to periplasm
   Ornithine [extracellular space] <=> Ornithine [periplasm]

84. L-aspartate diffusion extracellular to periplasm
   L-aspartate [extracellular space] <=> L-aspartate [periplasm]

85. L-aspartate transport via ABC system, periplasmatic, EC 3.6.3.21
   L-aspartate [periplasm] + ATP [cytosol] + Water [cytosol] => ADP [cytosol] + L-aspartate [cytosol] + proton [cytosol] + hydrogenphosphate [cytosol]

86. Aspartate transport via proton symport (2 H) irreversible, periplasmatic
   L-aspartate [periplasm] + 2 proton [periplasm] => L-aspartate [cytosol] + 2 proton [cytosol]

87. L-asparate transport via proton symport (3 H), periplasmatic
   L-aspartate [periplasm] + 3 proton [periplasm] => L-aspartate [cytosol] + 3 proton [cytosol]

88. (R)-3-hydroxybutyrate diffusion extracellular to periplasm
   (R)-3-hydroxybutyrate [extracellular space] <=> (R)-3-hydroxybutyrate [periplasm]

89. Transport of (R)-3-hydroxybutanoate [extraorganism-cytosol](passive), periplasmatic
   (R)-3-hydroxybutyrate [periplasm] <=> (R)-3-hydroxybutyrate [cytosol]

90. Benzamide transport via proton symport, periplasm
   Benzamide [periplasm] + proton [periplasm] <=> Benzamide [cytosol] + proton [cytosol]

91. beta-glucuronidase reaction product export Benzoate, periplasmatic
   benzoate [cytosol] => benzoate [periplasm]

92. benzoate diffusion extracellular to periplasm
   benzoate [extracellular space] <=> benzoate [periplasm]

93. chenodeoxycholate diffusion extracellular to periplasm
   chenodeoxycholate [extracellular space] <=> chenodeoxycholate [periplasm]

94. calcium(2+) diffusion extracellular to periplasm, EC 3.6.3.8
   calcium(2+) [extracellular space] <=> calcium(2+) [periplasm]

95. Calcium transport via proton antiport, irreversible, periplasmatic
   calcium(2+) [periplasm] + proton [cytosol] => calcium(2+) [cytosol] + proton [periplasm]

96. Cob(I)alamin diffusion extracellular to periplasm
   Cob(I)alamin [extracellular space] <=> Cob(I)alamin [periplasm]

97. Cob(1)alamin transport via ABC system, periplasmatic, EC 3.6.3.33
   ATP [cytosol] + Cob(I)alamin [periplasm] + Water [cytosol] => ADP [cytosol] + Cob(I)alamin [cytosol] + proton [cytosol] + hydrogenphosphate [cytosol]

98. Cobalamin secretion, periplasmatic
   Cob(I)alamin [cytosol] => Cob(I)alamin [periplasm]

99. Cob(II)alamin diffusion extracellular to periplasm
   Cob(II)alamin [extracellular space] <=> Cob(II)alamin [periplasm]

100. Cob(II)alamin transport via ABC system, periplasmatic
   ATP [cytosol] + Cob(II)alamin [periplasm] + Water [cytosol] => ADP [cytosol] + Cob(II)alamin [cytosol] + proton [cytosol] + hydrogenphosphate [cytosol]

101. cadmium transport out via ABC system, periplasmatic
   ATP [cytosol] + Cadmium [cytosol] + Water [cytosol] => ADP [cytosol] + Cadmium [periplasm] + proton [cytosol] + hydrogenphosphate [cytosol]

102. Cadmium diffusion extracellular to periplasm
   Cadmium [extracellular space] <=> Cadmium [periplasm]

103. L-cysteinylglycine diffusion extracellular to periplasm
   L-cysteinylglycine [extracellular space] <=> L-cysteinylglycine [periplasm]

104. L-cysteinylglycine transport via ABC system, periplasmatic
   ATP [cytosol] + L-cysteinylglycine [periplasm] + Water [cytosol] => ADP [cytosol] + L-cysteinylglycine [cytosol] + proton [cytosol] + hydrogenphosphate [cytosol]

105. Chloramphenicol diffusion extracellular to periplasm
   Chloramphenicol [extracellular space] <=> Chloramphenicol [periplasm]

106. Cholate diffusion extracellular to periplasm
   Cholate [extracellular space] <=> Cholate [periplasm]

107. Citrate diffusion extracellular to periplasm
   Citrate [extracellular space] <=> Citrate [periplasm]

108. citrate transport in via proton symport, periplasmatic
   Citrate [periplasm] + proton [periplasm] => Citrate [cytosol] + proton [cytosol]

109. Citrate transport via succinate antiport, periplasmatic
   Citrate [periplasm] + Succinate [cytosol] <=> Citrate [cytosol] + Succinate [periplasm]

110. succinate transport via proton symport (2 H), periplasmatic
   2 proton [periplasm] + Succinate [periplasm] => 2 proton [cytosol] + Succinate [cytosol]

111. Succinate transport via diffusion, periplasmatic
   Succinate [cytosol] <=> Succinate [periplasm]

112. Succintate transport via proton symport (3 H), periplasmatic
   3 proton [periplasm] + Succinate [periplasm] => 3 proton [cytosol] + Succinate [cytosol]

113. Succinate diffusion extracellular to periplasm
   Succinate [extracellular space] <=> Succinate [periplasm]

114. Chloride diffusion extracellular to periplasm
   Chloride [extracellular space] <=> Chloride [periplasm]

115. Major Facilitator(MFS) TCDB:2.A.1.14.6, periplasmatic
   Chloride [periplasm] <=> Chloride [cytosol]

116. carbon dioxide diffusion extracellular to periplasm
   Carbon dioxide [extracellular space] <=> Carbon dioxide [periplasm]

117. CO2 Transporter via Diffusion, periplasmatic
   Carbon dioxide [periplasm] <=> Carbon dioxide [cytosol]

118. Co2+ diffusion extracellular to periplasm
   Co2+ [extracellular space] <=> Co2+ [periplasm]

119. cobalt transport in/out via permease (no H+), periplasmatic
   Co2+ [cytosol] <=> Co2+ [periplasm]

120. L-Carnitine diffusion extracellular to periplasm
   L-Carnitine [extracellular space] <=> L-Carnitine [periplasm]

121. Carnitine/butyrobetaine antiporter, periplasmatic
   L-Carnitine [periplasm] + gamma-butyrobetaine [cytosol] <=> L-Carnitine [cytosol] + gamma-butyrobetaine [periplasm]

122. gamma-butyrobetaine diffusion extracellular to periplasm
   gamma-butyrobetaine [extracellular space] <=> gamma-butyrobetaine [periplasm]

123. cytosine diffusion extracellular to periplasm
   cytosine [extracellular space] <=> cytosine [periplasm]

124. cytosine transport in via proton symport, periplasmatic
   cytosine [periplasm] + proton [periplasm] => cytosine [cytosol] + proton [cytosol]

125. crotonobetaine diffusion extracellular to periplasm
   crotonobetaine [extracellular space] <=> crotonobetaine [periplasm]

126. Crotonobetaine transport, periplasmatic
   crotonobetaine [cytosol] => crotonobetaine [periplasm]

127. Cu2+ diffusion extracellular to periplasm
   Cu2+ [extracellular space] <=> Cu2+ [periplasm]

128. Copper transport via ABC system, periplasmatic
   ATP [cytosol] + Cu2+ [periplasm] + Water [cytosol] => ADP [cytosol] + Cu2+ [cytosol] + proton [cytosol] + hydrogenphosphate [cytosol]

129. Copper export via ATPase, periplasmatic
   ATP [cytosol] + Cu2+ [cytosol] + Water [cytosol] => ADP [cytosol] + Cu2+ [periplasm] + proton [cytosol] + hydrogenphosphate [cytosol]

130. L-cysteine diffusion extracellular to periplasm
   L-cysteine [extracellular space] <=> L-cysteine [periplasm]

131. L-cysteine reversible transport via proton symport, periplasmatic
   L-cysteine [periplasm] + proton [periplasm] <=> L-cysteine [cytosol] + proton [cytosol]

132. Clonazepam diffusion extracellular to periplasm
   Clonazepam [extracellular space] <=> Clonazepam [periplasm]

133. deoxycholic acid diffusion extracellular to periplasm
   deoxycholic acid [extracellular space] <=> deoxycholic acid [periplasm]

134. Gemcitabine diffusion extracellular to periplasm
   Gemcitabine [extracellular space] <=> Gemcitabine [periplasm]

135. Cytidine Deaminase (Gemcitabine), periplasmatic
   Gemcitabine + Water + proton => 2,2-Difluorodeoxyuridine + Ammonium  (periplasm)

136. 2,2-Difluorodeoxyuridine diffusion extracellular to periplasm
   2,2-Difluorodeoxyuridine [extracellular space] <=> 2,2-Difluorodeoxyuridine [periplasm]

137. glycochenodeoxycholate diffusion extracellular to periplasm
   glycochenodeoxycholate [extracellular space] <=> glycochenodeoxycholate [periplasm]

138. Dimethyl sulfoxide diffusion extracellular to periplasm
   Dimethyl sulfoxide [extracellular space] <=> Dimethyl sulfoxide [periplasm]

139. Dimethyl sulfide diffusion extracellular to periplasm
   Dimethyl sulfide [extracellular space] <=> Dimethyl sulfide [periplasm]

140. 2-deoxy-D-ribose diffusion extracellular to periplasm
   2-deoxy-D-ribose [extracellular space] <=> 2-deoxy-D-ribose [periplasm]

141. Deoxyribose transport via ABC system, periplasmatic
   ATP [cytosol] + 2-deoxy-D-ribose [periplasm] + Water [cytosol] => ADP [cytosol] + 2-deoxy-D-ribose [cytosol] + proton [cytosol] + hydrogenphosphate [cytosol]

142. etha[c] diffusion extracellular to periplasm
   Ethanolamine [extracellular space] <=> Ethanolamine [periplasm]

143. Ethanolamine transport in via proton symport, periplasmatic
   Ethanolamine [periplasm] + proton [periplasm] => Ethanolamine [cytosol] + proton [cytosol]

144. ethanol diffusion extracellular to periplasm
   Ethanol [extracellular space] <=> Ethanol [periplasm]

145. ethanol reversible transport via proton symport, periplasmatic
   Ethanol [periplasm] + proton [periplasm] <=> Ethanol [cytosol] + proton [cytosol]

146. 5-Fluorocytosine diffusion extracellular to periplasm
   5-Fluorocytosine [extracellular space] <=> 5-Fluorocytosine [periplasm]

147. 5-fluorocytosine transport via Faciliated Diffusion, periplasmatic
   5-Fluorocytosine [periplasm] <=> 5-Fluorocytosine [cytosol]

148. Fe2+ diffusion extracellular to periplasm
   Fe2+ [extracellular space] <=> Fe2+ [periplasm]

149. iron (II) transport via ABC system, periplasmatic
   ATP [cytosol] + Fe2+ [periplasm] + Water [cytosol] => ADP [cytosol] + Fe2+ [cytosol] + proton [cytosol] + hydrogenphosphate [cytosol]

150. Fe3+ diffusion extracellular to periplasm
   Fe3+ [extracellular space] <=> Fe3+ [periplasm]

151. iron (III) transport via ABC system, periplasmatic, EC 3.6.3.30
   ATP [cytosol] + Fe3+ [periplasm] + Water [cytosol] => ADP [cytosol] + Fe3+ [cytosol] + proton [cytosol] + hydrogenphosphate [cytosol]

152. Ferrichrome diffusion extracellular to periplasm
   Ferrichrome [extracellular space] <=> Ferrichrome [periplasm]

153. Ferrichrome transport via ABC module, periplasmatic, EC 3.6.3.34
   ATP [cytosol] + Ferrichrome [periplasm] + Water [cytosol] => ADP [cytosol] + Ferrichrome [cytosol] + proton [cytosol] + hydrogenphosphate [cytosol]

154. Formate diffusion extracellular to periplasm
   Formate [extracellular space] <=> Formate [periplasm]

155. formate transport in via proton symport, periplasmatic
   Formate [periplasm] + proton [periplasm] <=> Formate [cytosol] + proton [cytosol]

156. D-Fructose diffusion extracellular to periplasm
   D-Fructose [extracellular space] <=> D-Fructose [periplasm]

157. D-fructose transport via PEP:Pyr PTS, periplasmatic
   D-Fructose [periplasm] + Phosphoenolpyruvate [cytosol] => D-Fructose 1-phosphate [cytosol] + Pyruvate [cytosol]

158. L-Fucose 1-phosphate diffusion extracellular to periplasm
   L-Fucose 1-phosphate [extracellular space] <=> L-Fucose 1-phosphate [periplasm]

159. Fucose 1-phosphate transport via phosphate antiport, periplasmatic
   L-Fucose 1-phosphate [periplasm] + 2 hydrogenphosphate [cytosol] <=> L-Fucose 1-phosphate [cytosol] + 2 hydrogenphosphate [periplasm]

160. L-fucose diffusion extracellular to periplasm
   L-fucose [extracellular space] <=> L-fucose [periplasm]

161. L-fucose transport via proton symport (2 per proton), periplasmatic
   2 L-fucose [periplasm] + proton [periplasm] <=> 2 L-fucose [cytosol] + proton [cytosol]

162. Fumarate diffusion extracellular to periplasm
   Fumarate [extracellular space] <=> Fumarate [periplasm]

163. Fumarate transport via proton symport (2 H), periplasmatic
   Fumarate [periplasm] + 2 proton [periplasm] => Fumarate [cytosol] + 2 proton [cytosol]

164. fumarate reversible transport via symport, periplasmatic
   Fumarate [periplasm] + proton [periplasm] <=> Fumarate [cytosol] + proton [cytosol]

165. D-Glucose 6-phosphate diffusion extracellular to periplasm
   D-Glucose 6-phosphate [extracellular space] <=> D-Glucose 6-phosphate [periplasm]

166. Glucose-6-phosphate transport via phosphate antiport, periplasmatic
   D-Glucose 6-phosphate [periplasm] + 2 hydrogenphosphate [cytosol] => D-Glucose 6-phosphate [cytosol] + 2 hydrogenphosphate [periplasm]

167. D-Galactonate diffusion extracellular to periplasm
   D-Galactonate [extracellular space] <=> D-Galactonate [periplasm]

168. D-galactonate transport via proton symport, reversible, periplasmatic
   D-Galactonate [periplasm] + proton [periplasm] <=> D-Galactonate [cytosol] + proton [cytosol]

169. D-Galactarate diffusion extracellular to periplasm
   D-Galactarate [extracellular space] <=> D-Galactarate [periplasm]

170. galactarate transport in via proton symport, periplasmatic
   D-Galactarate [periplasm] + proton [periplasm] <=> D-Galactarate [cytosol] + proton [cytosol]

171. galactitol diffusion extracellular to periplasm
   galactitol [extracellular space] <=> galactitol [periplasm]

172. Galactitol transport via PEP:Pyr PTS, periplasmatic
   galactitol [periplasm] + Phosphoenolpyruvate [cytosol] => Galactitol 1-phosphate [cytosol] + Pyruvate [cytosol]

173. galacturonate transport in via proton symport, periplasmatic
   D-Galacturonate [cytosol] + proton [cytosol] <=> D-Galacturonate [periplasm] + proton [periplasm]

174. D-Galacturonate diffusion extracellular to periplasm
   D-Galacturonate [extracellular space] <=> D-Galacturonate [periplasm]

175. D-Galactose diffusion extracellular to periplasm
   D-Galactose [extracellular space] <=> D-Galactose [periplasm]

176. D-galactose transport via ABC system, periplasmatic, EC 3.6.3.17
   ATP [cytosol] + D-Galactose [periplasm] + Water [cytosol] => ADP [cytosol] + D-Galactose [cytosol] + proton [cytosol] + hydrogenphosphate [cytosol]

177. D-Galactose Transport via Proton Symport, periplasmatic
   D-Galactose [periplasm] + 2 proton [periplasm] <=> D-Galactose [cytosol] + 2 proton [cytosol]

178. D-Glucosamine diffusion extracellular to periplasm
   D-Glucosamine [extracellular space] <=> D-Glucosamine [periplasm]

179. D-glucosamine transport via PEP:Pyr PTS, periplasmatic
   D-Glucosamine [periplasm] + Phosphoenolpyruvate [cytosol] => D-Glucosamine 6-phosphate [cytosol] + Pyruvate [cytosol]

180. glucosamine transport (proton symport), periplasmatic
   D-Glucosamine [periplasm] + proton [periplasm] <=> D-Glucosamine [cytosol] + proton [cytosol]

181. gamma-butyrobetaine transport, periplasmatic
   gamma-butyrobetaine [cytosol] => gamma-butyrobetaine [periplasm]

182. glycolaldehyde diffusion extracellular to periplasm
   glycolaldehyde [extracellular space] <=> glycolaldehyde [periplasm]

183. Glycoaldehydye reversible transport, periplasmatic
   glycolaldehyde [periplasm] <=> glycolaldehyde [cytosol]

184. Glycocholate diffusion extracellular to periplasm
   glycocholate [extracellular space] <=> glycocholate [periplasm]

185. D-gluconate diffusion extracellular to periplasm
   D-gluconate [extracellular space] <=> D-gluconate [periplasm]

186. D-gluconate transport via proton symport, reversible, periplasmatic
   D-gluconate [periplasm] + proton [periplasm] <=> D-gluconate [cytosol] + proton [cytosol]

187. D-glucarate(2-) diffusion extracellular to periplasm
   D-glucarate(2-) [extracellular space] <=> D-glucarate(2-) [periplasm]

188. glucarate transport in via proton symport, periplasmatic
   D-glucarate(2-) [periplasm] + proton [periplasm] <=> D-glucarate(2-) [cytosol] + proton [cytosol]

189. D-glucuronate diffusion extracellular to periplasm
   D-glucuronate [extracellular space] <=> D-glucuronate [periplasm]

190. glucuronate transport in via proton symport, periplasmatic
   D-glucuronate [periplasm] + proton [periplasm] <=> D-glucuronate [cytosol] + proton [cytosol]

191. D-glucose diffusion extracellular to periplasm
   D-glucose [extracellular space] <=> D-glucose [periplasm]

192. D-glucose transport via ABC system, periplasmatic, EC 3.6.3.17
   ATP [cytosol] + D-glucose [periplasm] + Water [cytosol] => ADP [cytosol] + D-glucose [cytosol] + proton [cytosol] + hydrogenphosphate [cytosol]

193. D-glucose transport via PEP:Pyr PTS, periplasmatic
   D-glucose [periplasm] + Phosphoenolpyruvate [cytosol] => D-Glucose 6-phosphate [cytosol] + Pyruvate [cytosol]

194. D-glucose transport in via proton symport, periplasmatic
   D-glucose [periplasm] + proton [periplasm] => D-glucose [cytosol] + proton [cytosol]

195. L-glutamine diffusion extracellular to periplasm
   L-glutamine [extracellular space] <=> L-glutamine [periplasm]

196. L-glutamine transport via ABC system, periplasmatic, EC 3.6.3.21
   ATP [cytosol] + L-glutamine [periplasm] + Water [cytosol] => ADP [cytosol] + L-glutamine [cytosol] + proton [cytosol] + hydrogenphosphate [cytosol]

197. L-glutamate diffusion extracellular to periplasm
   L-glutamate [extracellular space] <=> L-glutamate [periplasm]

198. L-glutamate transport via ABC system, periplasmatic, EC 3.6.3.21
   ATP [cytosol] + L-glutamate [periplasm] + Water [cytosol] => ADP [cytosol] + L-glutamate [cytosol] + proton [cytosol] + hydrogenphosphate [cytosol]

199. L-glutamate transport via proton symport, reversible, periplasmatic
   L-glutamate [periplasm] + proton [periplasm] <=> L-glutamate [cytosol] + proton [cytosol]

200. Major Facilitator (Mfs) Tcdb:2.A.18.6.3, periplasmatic
   L-glutamate [periplasm] + Sodium [periplasm] => L-glutamate [cytosol] + Sodium [cytosol]

201. Glycyl-L-asparagine diffusion extracellular to periplasm
   Glycyl-L-asparagine [extracellular space] <=> Glycyl-L-asparagine [periplasm]

202. Glycyl-L-asparagine transport via ABC system, periplasmatic
   ATP [cytosol] + Glycyl-L-asparagine [periplasm] + Water [cytosol] => ADP [cytosol] + Glycyl-L-asparagine [cytosol] + proton [cytosol] + hydrogenphosphate [cytosol]

203. Glycyl-L-aspartate diffusion extracellular to periplasm
   Glycyl-L-aspartate [extracellular space] <=> Glycyl-L-aspartate [periplasm]

204. Glycyl-L-aspartate transport via ABC system, periplasmatic
   ATP [cytosol] + Glycyl-L-aspartate [periplasm] + Water [cytosol] => ADP [cytosol] + Glycyl-L-aspartate [cytosol] + proton [cytosol] + hydrogenphosphate [cytosol]

205. glycine betaine diffusion extracellular to periplasm
   glycine betaine [extracellular space] <=> glycine betaine [periplasm]

206. Glycine betaine transport via ABC system, periplasmatic
   ATP [cytosol] + glycine betaine [periplasm] + Water [cytosol] => ADP [cytosol] + glycine betaine [cytosol] + proton [cytosol] + hydrogenphosphate [cytosol]

207. Glycerol 3-phosphate diffusion extracellular to periplasm
   Glycerol 3-phosphate [extracellular space] <=> Glycerol 3-phosphate [periplasm]